A KEGG organism pathway
Organism: Burkholderia mallei 2000031063 (Prokaryotes > Bacteria > Betaproteobacteria > Burkholderia)
The steps and any description are KEGG's general ones. This genome's genes are matched to them by orthology.

Reactions
  2-Fluorobenzoate => 2-Fluorocyclohexadiene-cis,cis-1,2-diol-1-carboxylate. 2-Fluorobenzoate + NADH + H+ + Oxygen <=> 2-Fluorocyclohexadiene-cis,cis-1,2-diol-1-carboxylate + NAD+ (R08100, EC 1.14.12.10). Catalysed by benzoate/toluate 1,2-dioxygenase subunit alpha: DM57_14440; benzoate/toluate 1,2-dioxygenase subunit beta: DM57_14445; benzoate/toluate 1,2-dioxygenase reductase component: DM57_14450.
  2-Fluorobenzoate => 6-Fluorocyclohexadiene-cis,cis-1,2-diol-1-carboxylate. 2-Fluorobenzoate + NADH + H+ + Oxygen <=> 6-Fluorocyclohexadiene-cis,cis-1,2-diol-1-carboxylate + NAD+ (R08101, EC 1.14.12.10). Catalysed by benzoate/toluate 1,2-dioxygenase subunit alpha: DM57_14440; benzoate/toluate 1,2-dioxygenase subunit beta: DM57_14445; benzoate/toluate 1,2-dioxygenase reductase component: DM57_14450.
  3-Fluorocatechol => 2-Fluoro-cis,cis-muconate. 3-Fluorocatechol + Oxygen <=> 2-Fluoro-cis,cis-muconate (R08114, EC 1.13.11.1). Catalysed by catechol 1,2-dioxygenase: DM57_14385.
  5-Fluoromuconolactone => 2-Maleylacetate. 5-Fluoromuconolactone + H2O <=> 2-Maleylacetate + Hydrofluoric acid (R08120, EC 3.1.1.45). Catalysed by carboxymethylenebutenolidase: DM57_13845.
  4-Fluorocatechol => 3-Fluoro-cis,cis-muconate. 4-Fluorocatechol + Oxygen <=> 3-Fluoro-cis,cis-muconate (R08115, EC 1.13.11.1). Catalysed by catechol 1,2-dioxygenase: DM57_14385.
  3-Fluoro-cis,cis-muconate <=> 4-Fluoromuconolactone (R08116, EC 5.5.1.1). Catalysed by muconate cycloisomerase: DM57_14380.
  4-Fluoromuconolactone => 2-Maleylacetate. 4-Fluoromuconolactone + H2O <=> 2-Maleylacetate + Hydrofluoric acid (R08121, EC 3.1.1.45). Catalysed by carboxymethylenebutenolidase: DM57_13845.
  3-Fluorobenzoate => 3-Fluorocyclohexadiene-cis,cis-1,2-diol-1-carboxylate. 3-Fluorobenzoate + NADH + Oxygen + H+ <=> 3-Fluorocyclohexadiene-cis,cis-1,2-diol-1-carboxylate + NAD+ (R08108, EC 1.14.12.10). Catalysed by benzoate/toluate 1,2-dioxygenase subunit alpha: DM57_14440; benzoate/toluate 1,2-dioxygenase subunit beta: DM57_14445; benzoate/toluate 1,2-dioxygenase reductase component: DM57_14450.
  3-Fluorocyclohexadiene-cis,cis-1,2-diol-1-carboxylate => 3-Fluorocatechol. 3-Fluorocyclohexadiene-cis,cis-1,2-diol-1-carboxylate + NAD+ <=> 3-Fluorocatechol + NADH + CO2 + H+ (R08111, EC 1.3.1.25). Catalysed by dihydroxycyclohexadiene carboxylate dehydrogenase: benD (DM57_14455).
  3-Fluorobenzoate => 5-Fluorocyclohexadiene-cis,cis-1,2-diol-1-carboxylate. 3-Fluorobenzoate + NADH + H+ + Oxygen <=> 5-Fluorocyclohexadiene-cis,cis-1,2-diol-1-carboxylate + NAD+ (R08109, EC 1.14.12.10). Catalysed by benzoate/toluate 1,2-dioxygenase subunit alpha: DM57_14440; benzoate/toluate 1,2-dioxygenase subunit beta: DM57_14445; benzoate/toluate 1,2-dioxygenase reductase component: DM57_14450.
  5-Fluorocyclohexadiene-cis,cis-1,2-diol-1-carboxylate => 4-Fluorocatechol. 5-Fluorocyclohexadiene-cis,cis-1,2-diol-1-carboxylate + NAD+ <=> 4-Fluorocatechol + NADH + CO2 + H+ (R08112, EC 1.3.1.25). Catalysed by dihydroxycyclohexadiene carboxylate dehydrogenase: benD.
  4-Fluorobenzoate => 4-Fluorocyclohexadiene-cis,cis-1,2-diol-1-carboxylate. 4-Fluorobenzoate + NADH + H+ + Oxygen <=> 4-Fluorocyclohexadiene-cis,cis-1,2-diol-1-carboxylate + NAD+ (R08110, EC 1.14.12.10). Catalysed by benzoate/toluate 1,2-dioxygenase subunit alpha: DM57_14440; benzoate/toluate 1,2-dioxygenase subunit beta: DM57_14445; benzoate/toluate 1,2-dioxygenase reductase component: DM57_14450.
  4-Fluorocyclohexadiene-cis,cis-1,2-diol-1-carboxylate => 4-Fluorocatechol. 4-Fluorocyclohexadiene-cis,cis-1,2-diol-1-carboxylate + NAD+ <=> 4-Fluorocatechol + NADH + CO2 + H+ (R08113, EC 1.3.1.25). Catalysed by dihydroxycyclohexadiene carboxylate dehydrogenase: benD.

The pathway described above: Fluorobenzoate degradation - Burkholderia mallei 2000031063
KEGG pathway bmai00364
Class: Metabolism > Xenobiotics biodegradation and metabolism
